One subsystem of 2_Group2_ENRICHMENT (AuReMe/MeneVal), a genome-scale metabolic model of an organism or community that the file does not name: 4 reactions and 3 genes.
The model file names no subsystems; reactions are grouped by the subsystem or pathway that their identifiers have in BiGG, VMH, KEGG or MetaCyc, so a group may be only a fragment of its pathway.

reaction | equation | compartment | EC | gene rule | PMID
ATP:D-glycero-beta-D-manno-heptose 7-phosphate 1-phosphotransferase | D-glycero-D-manno-heptose 7-phosphate + ATP => H+ + D-glycero-β-D-manno-heptose 1,7-bisphosphate + ADP | cytosol | - | c3800 | -
D-glycero-D-manno-heptose 1,7-bisphosphate phosphatase | H2O + D-glycero-β-D-manno-heptose 1,7-bisphosphate => phosphate + D-glycero-β-D-manno-heptose 1-phosphate | cytosol | - | c0241 | -
ADP-heptose synthase | H+ + D-glycero-β-D-manno-heptose 1-phosphate + ATP => diphosphate + ADP-D-glycero-β-D-manno-heptose | cytosol | - | c3800 | -
ADP-L-glycero-D-manno-heptose-6-epimerase | ADP-D-glycero-β-D-manno-heptose => ADP-L-glycero-β-D-manno-heptose | cytosol | - | c4445 | -

Genes: c4445, c3800, c0241

Subsystem: ADP-L-glycero-beta-D-manno-heptose biosynthesis